Organism: Rattus norvegicus
Category: Metabolic

## Summary
A triglyceride (TG, triacylglycerol, TAG, or triacylglyceride) is an ester derived from glycerol and three fatty acids. Triglycerides are the main constituents of body fat in humans and other animals, as well as vegetable fat. They are also present in the blood to enable the bidirectional transference of adipose fat and blood glucose from the liver, and are a major component of human skin oils (Wikipedia). De novo biosynthesis of triglycerides is also known as the phosphatidic acid pathway, and it is mainly associated with the liver and adipose tissue. All membrane-localized enzymes are coloured dark green in the image. First, dihydroxyacetone phosphate (or glycerone phosphate) from glycolysis is used by the cytosolic enzyme glycerol-3-phosphate dehydrogenase [NAD(+)] to synthesize sn-glycerol 3-phosphate. Second, the mitochondrial outer membrane enzyme glycerol-3-phosphate acyltransferase esterifies an acyl-group to the sn-1 position of sn-glycerol 3-phosphate to form 1-acyl-sn-glycerol 3-phosphate (lysophosphatidic acid or LPA). The next three steps are localized to the endoplasmic reticulum membrane. The enzyme 1-acyl-sn-glycerol-3-phosphate acyltransferase converts LPA into phosphatidic acid (1,2-diacyl-sn-glycerol 3-phosphate) by esterifying an acyl-group to the sn-2 position of the glycerol backbone. Next, magnesium-dependent phosphatidate phosphatase catalyzes the conversion of phosphatidic acid into diacylglycerol. Last, the enzyme diacylglycerol O-acyltransferase synthesizes triacylglycerol from diacylglycerol and a fatty acyl-CoA.

## Steps
1. NADH + Dihydroxyacetone phosphate + Hydrogen Ion => NAD + Glycerol 3-phosphate; catalysed by Glycerol-3-phosphate dehydrogenase [NAD(+)], cytoplasmic (Gpd1l)
2. Anteisoheneicosanoyl-CoA + Glycerol 3-phosphate => Coenzyme A + LPA(a-21:0/0:0); catalysed by Glycerol-3-phosphate acyltransferase 2, mitochondrial (Gpat2)
3. Transport: LPA(a-21:0/0:0) [Mitochondrial Outer Membrane] => LPA(a-21:0/0:0) [Endoplasmic Reticulum Membrane]
4. Isotridecanoyl-CoA + LPA(a-21:0/0:0) => Coenzyme A + PA(a-21:0/i-13:0); catalysed by 1-acylglycerol-3-phosphate O-acyltransferase 1
5. Water + PA(a-21:0/i-13:0) => DG(a-21:0/i-13:0/0:0) + Phosphate; catalysed by Lipin 2
6. Isotetracosanoyl-CoA + DG(a-21:0/i-13:0/0:0) => Coenzyme A + TG(a-21:0/i-13:0/i-24:0); catalysed by Diacylglycerol O-acyltransferase (Dgat1)

## Linked pathways
Glycolysis via Dihydroxyacetone phosphate

## Proteins
Glycerol-3-phosphate dehydrogenase [NAD(+)] (Gpd1l, D3ZAP9); Glycerol-3-phosphate acyltransferase 2, mitochondrial (Gpat2, D3ZI76); 1-acylglycerol-3-phosphate O-acyltransferase 1; Lipin 2; Diacylglycerol O-acyltransferase 1 (Dgat1, Q9ERM3)

## Metabolites
Anteisoheneicosanoyl-CoA; Coenzyme A; DG(a-21:0/i-13:0/0:0); Dihydroxyacetone phosphate; Glycerol 3-phosphate; Hydrogen Ion; Isotetracosanoyl-CoA; Isotridecanoyl-CoA; LPA(a-21:0/0:0); NAD; NADH; PA(a-21:0/i-13:0); Phosphate; TG(a-21:0/i-13:0/i-24:0); Water

Pathway: De Novo Triacylglycerol Biosynthesis TG(a-21:0/i-13:0/i-24:0) (SMP0106903, PW107944)